AOryzifermentans (Anna-cell/mimeco): acrylonitrile degradation I
Organism: an organism or community that the file does not name
8 reactions and 1 gene.

reaction | equation | compartment | EC | gene rule | PMID
Acetamide amidohydrolase | H2O + Acetamide => NH3 + Acetate | cytosol | 3.5.1.4 | WP_006116730.1 | -
2-phenylacetamide amidohydrolase | H2O + H+ + 2-Phenylacetamide => NH3 + PACT | cytosol | 3.5.1.4 | WP_006116730.1 | -
Indole-3-acetamide amidohydrolase | H2O + Indole-3-acetamide => NH3 + Indoleacetate | cytosol | 3.5.1.4 | WP_006116730.1 | -
4-Guanidinobutanamide amidohydrolase | H2O + 4-Guanidinobutanamide => NH3 + 4-Guanidinobutanoate | cytosol | 3.5.1.4 | WP_006116730.1 | -
AMID5 | H2O + Acrylamide => NH3 + Acrylate | cytosol | 3.5.1.4 | WP_006116730.1 | -
Acylamide aminohydrolase | H2O + Benzamide => NH3 + Benzoate | cytosol | 3.5.1.4 | WP_006116730.1 | -
Monocarboxylic acid amide amidohydrolase | H2O + Monocarboxylic acid amide => NH3 + Carboxylic acid | cytosol | 3.5.1.4 | WP_006116730.1 | -
Nicotinamidase | H2O + Nicotinamide => NH3 + Niacin | cytosol | 3.5.1.4 | WP_006116730.1 | -